KBase model GCF_000731315.1: Benzoate degradation
Organism: Neorhizobium galegae bv. orientalis str. HAMBI 540
5 reactions and 8 genes.
The model file names no subsystems; reactions are grouped by the subsystem or pathway that their identifiers have in BiGG, VMH, KEGG or MetaCyc, so a group may be only a fragment of its pathway.

1. (S)-3-Hydroxybutanoyl-CoA:NADP+ oxidoreductase, EC 1.1.1.157
   NADP + (S)-3-Hydroxybutyryl-CoA <=> NADPH + H+ + Acetoacetyl-CoA  (cytosol)
   Genes: RG540_RS17745

2. Protocatechuate:oxygen 3,4-oxidoreductase (decyclizing), EC 1.13.11.3
   O2 + Protocatechuate => 2 H+ + 3-Carboxy-cis,cis-muconate  (cytosol)
   Genes: pcaG or pcaH

3. 2-Carboxy-2,5-dihydro-5-oxofuran-2-acetate lyase (decyclizing), EC 5.5.1.2
   4-Carboxymuconolactone <=> H+ + 3-Carboxy-cis,cis-muconate  (cytosol)
   Genes: RG540_RS22780

4. 4-Carboxymuconolactone carboxy-lyase, EC 4.1.1.44
   H+ + 4-Carboxymuconolactone => CO2 + 3-oxoadipate-enol-lactone  (cytosol)
   Genes: RG540_RS04035 and pcaC

5. 4-Carboxymethylbut-3-en-4-olide enol-lactonohydrolase, EC 3.1.1.24
   H2O + 3-oxoadipate-enol-lactone => H+ + 3-Oxoadipate  (cytosol)
   Genes: pcaD and RG540_RS00490